erythritol biosynthesis I in an organism or community that the file does not name
Subsystem of filtered-Reactions.tbl (DriesClose/Validation-PaRMMoSaHN), a genome-scale metabolic model of an organism or community that the file does not name. It holds 4 reactions and 3 genes.

- NADP + Ethanol <=> H+ + NADPH + Acetaldehyde in the cytosol. Ethanol:NADP+ oxidoreductase (EC 1.1.1.2), encoded by EGBHEG_00935 or EGBHEG_03285. KEGG R00746; MetaNetX MNXR95726.
- NADP + Glycerol <=> H+ + NADPH + D-Glyceraldehyde in the cytosol. Glycerol:NADP+ oxidoreductase (EC 1.1.1.2), encoded by EGBHEG_00935 or EGBHEG_03285 or EGBHEG_13255. KEGG R01041; MetaNetX MNXR95711.
- NADP + Tryptophol <=> H+ + NADPH + Indoleacetaldehyde in the cytosol. indole-3-ethanol:NADP+ oxidoreductase (EC 1.1.1.2), encoded by EGBHEG_00935 or EGBHEG_03285. KEGG R02680; MetaNetX MNXR107662.
- NADP + 6-Hydroxyhexanoate <=> H+ + NADPH + 6-Oxohexanoate in the cytosol. 6-Hydroxyhexanoate:NADP+ oxidoreductase (EC 1.1.1.2), encoded by EGBHEG_00935 or EGBHEG_03285. KEGG R05231; MetaNetX MNXR109407.

Genes: EGBHEG_00935, EGBHEG_03285, EGBHEG_13255